One subsystem of 2702.328 (emmamglass/bacterialvaginosis_interactions), a genome-scale metabolic model of Gardnerella vaginalis: 14 reactions and 9 genes.
The model file names no subsystems; reactions are grouped by the subsystem or pathway that their identifiers have in BiGG, VMH, KEGG or MetaCyc, so a group may be only a fragment of its pathway.
Gene identifiers with a prefix, such as lpil:LIP_0154, appear to be sequence matches in KEGG and can belong to other species.

1. 5-Formyltetrahydrofolate Cyclo-Ligase, EC 6.3.3.2
   5-Formyltetrahydrofolate + ATP -> ADP + Phosphate + 5-10-Methenyltetrahydrofolate  (cytosol)
   Genes: lpil:LIP_0154

2. N2-Formyl-N1-(5-phospho-D-ribosyl)glycinamide formyltransferase, EC 2.1.2.2
   N-Formyl-GAR + 2 H+ + Tetrahydrofolate <-> 5-10-Methenyltetrahydrofolate + H2O + GAR  (cytosol)
   Genes: gvh:HMPREF9231_0696

3. Methenyltetrahydrofolate Cyclohydrolase, EC 3.5.4.9
   H+ + 10-Formyltetrahydrofolate <-> H2O + 5-10-Methenyltetrahydrofolate  (cytosol)
   Genes: gvg:HMPREF0421_20985

4. Methylenetetrahydrofolate Dehydrogenase (Nadp+), EC 1.5.1.5
   NADPH + 5-10-Methenyltetrahydrofolate <-> NADP + 5-10-Methylenetetrahydrofolate  (cytosol)
   Genes: gvg:HMPREF0421_20985

5. 5-Methyltetrahydrofolate:Nad+ Oxidoreductase, EC 1.5.1.20
   5-10-Methylenetetrahydrofolate + NADH + H+ <-> 5-Methyltetrahydrofolate + NAD  (cytosol)
   Genes: gvh:HMPREF9231_0818

6. 5,10-methylenetetrahydrofolate reductase (FADH)-(NADP), EC 1.5.1.20
   NADPH + H+ + 5-10-Methylenetetrahydrofolate <-> NADP + 5-Methyltetrahydrofolate  (cytosol)
   Genes: gvh:HMPREF9231_0818

7. 10-Formyltetrahydrofolate:L-methionyl-tRNA N-formyltransferase, EC 2.1.2.9
   10-Formyltetrahydrofolate + L-Methionyl-tRNA <-> Tetrahydrofolate + N-Formylmethionyl-tRNA + H+  (cytosol)
   Genes: gvh:HMPREF9231_0777 or thep:DYI95_004580 or tmr:Tmar_0918

8. 5,6,7,8-Tetrahydrofolate:Nadp+ Oxidoreductase, EC 1.5.1.3
   Folate + 2 NADPH + 2 H+ <-> 2 NADP + Tetrahydrofolate  (cytosol)
   Genes: gvg:HMPREF0421_20548

9. 5,6,7,8-tetrahydrofolate:NADP+ oxidoreductase, EC 1.5.1.3
   NADP + Tetrahydrofolate <-> NADPH + H+ + Dihydrofolate  (cytosol)
   Genes: gvg:HMPREF0421_20548

10. Dihydrofolate:NAD+ oxidoreductase, EC 1.5.1.3
   NAD + Dihydrofolate <-> NADH + H+ + Folate  (cytosol)
   Genes: gvg:HMPREF0421_20548

11. 5,6,7,8-Tetrahydrofolate:NAD+ oxidoreductase, EC 1.5.1.3
   2 NAD + Tetrahydrofolate <-> 2 NADH + 2 H+ + Folate  (cytosol)
   Genes: gvg:HMPREF0421_20548

12. Dihydrofolate:NADP+ oxidoreductase, EC 1.5.1.3
   NADP + Dihydrofolate <-> NADPH + H+ + Folate  (cytosol)
   Genes: gvg:HMPREF0421_20548

13. 5,6,7,8-Tetrahydrofolate:NAD+ oxidoreductase, EC 1.5.1.3
   NADH + H+ + Dihydrofolate <-> NAD + Tetrahydrofolate  (cytosol)
   Genes: gvg:HMPREF0421_20548

14. Formate--Tetrahydrofolate Ligase, EC 6.3.4.3
   ATP + Formate + Tetrahydrofolate <-> ADP + Phosphate + 10-Formyltetrahydrofolate  (cytosol)
   Genes: gvg:HMPREF0421_20275

Subsystem: One carbon pool by folate